640132.3 (emmamglass/ProbioticsAndWomensHealth): Sphingolipid metabolism
Organism: Segniliparus rotundus DSM 44985
3 reactions and 3 genes.
The model file names no subsystems; reactions are grouped by the subsystem or pathway that their identifiers have in BiGG, VMH, KEGG or MetaCyc, so a group may be only a fragment of its pathway.
The model names genes by KEGG entries, such as nfr:ERS450000_03561. These are probably homologs, not this organism's own genes.

- Ceramide + H2O <=> Sphingoid + Fatty acid in the cytosol. N-Acylsphingosine amidohydrolase (EC 3.5.1.23), encoded by nfr:ERS450000_03561.
- Sulfatide + H2O <=> Cerebroside + Sulfate + H+ in the cytosol. Sulfatide sulfohydrolase (EC 3.1.6.1, 3.1.6.8), encoded by vir:X953_15095.
- Digalactosylceramide + H2O <=> beta D-Galactose + Cerebroside in the cytosol. Digalactosylceramide galactohydrolase (EC 3.2.1.22), encoded by srt:Srot_2765.